Metabolic pathways - Agelaius tricolor (tricolored blackbird) (part 5 of 12)
KEGG pathway atrc01100
Organism: Agelaius tricolor (tricolored blackbird) (Eukaryotes > Animals > Birds > Passeriformes)
The steps and any description are KEGG's general ones. This genome's genes are matched to them by orthology.
Only part of this genome's gene assignments is listed here.

[Propanoyl-CoA metabolism, propanoyl-CoA => succinyl-CoA (module M00741, complete in this genome)]
(2) (S)-Methylmalonyl-CoA <=> (R)-Methylmalonyl-CoA. (R)-Methylmalonyl-CoA <=> (S)-Methylmalonyl-CoA (R02765, EC 5.1.99.1). Catalysed by methylmalonyl-CoA/ethylmalonyl-CoA epimerase: MCEE (139596935).
(3) (R)-Methylmalonyl-CoA <=> Succinyl-CoA (R00833, EC 5.4.99.2). Catalysed by methylmalonyl-CoA mutase: MMUT (139599735).

[Betaine biosynthesis, choline => betaine (module M00555, complete in this genome)]
(1) Choline <=> Betaine aldehyde. Choline + Acceptor <=> Betaine aldehyde + Reduced acceptor (R01025, EC 1.1.99.1). Catalysed by choline dehydrogenase: CHDH (139595926).
(2) Betaine aldehyde <=> Betaine. Betaine aldehyde + NAD+ + H2O <=> Betaine + NADH + 2 H+ (R02565, EC 1.2.1.8). Catalysed by aldehyde dehydrogenase family 7 member A1: ALDH7A1. Alternatively: Betaine aldehyde + NADP+ + H2O <=> Betaine + NADPH + 2 H+ (R02566, EC 1.2.1.8). Catalysed by aldehyde dehydrogenase family 7 member A1: ALDH7A1.

[Glycosphingolipid biosynthesis, ganglio series, LacCer => GT3 (module M00069, complete in this genome)]
(1) Lactosylceramide <=> GM3. CMP-N-acetylneuraminate + Lactosylceramide <=> CMP + GM3 (R05937, EC 2.4.3.9). Catalysed by lactosylceramide alpha-2,3-sialyltransferase (sialyltransferase 9): ST3GAL5 (139599662).
(2) GM3 <=> GD3. CMP-N-acetylneuraminate + GM3 <=> CMP + GD3 (R05940, EC 2.4.3.8). Catalysed by alpha-N-acetylneuraminate alpha-2,8-sialyltransferase (sialyltransferase 8A): ST8SIA1 (139585317).
(3) GD3 <=> GT3. CMP-N-acetylneuraminate + GD3 <=> CMP + GT3 (R05947, EC 2.4.3.8). Catalysed by alpha-N-acetyl-neuraminate alpha-2,8-sialyltransferase (sialyltransferase 8E): ST8SIA5 (139589392); alpha-N-acetylneuraminate alpha-2,8-sialyltransferase (sialyltransferase 8A): ST8SIA1.

[Phosphatidylcholine (PC) biosynthesis, choline => PC (module M00090, complete in this genome)]
(1) Choline <=> Choline phosphate. ATP + Choline <=> ADP + Choline phosphate (R01021, EC 2.7.1.32). Catalysed by choline/ethanolamine kinase: CHKB (139585612), CHKA (139590258).
(2) Choline phosphate <=> CDP-choline. CTP + Choline phosphate <=> Diphosphate + CDP-choline (R01890, EC 2.7.7.15). Catalysed by choline-phosphate cytidylyltransferase: PCYT1B (139591606), PCYT1A (139595001).
(3) CDP-choline <=> Phosphatidylcholine. CDP-choline + 1,2-Diacyl-sn-glycerol <=> CMP + Phosphatidylcholine (R01321, EC 2.7.8.2). Catalysed by diacylglycerol cholinephosphotransferase: CHPT1 (139587798); choline/ethanolamine phosphotransferase: CEPT1 (139601299).

[Phosphatidylcholine (PC) biosynthesis, PE => PC (module M00091, complete in this genome)]
(1) Phosphatidylethanolamine <=> Phosphatidyl-N-methylethanolamine. S-Adenosyl-L-methionine + Phosphatidylethanolamine <=> S-Adenosyl-L-homocysteine + Phosphatidyl-N-methylethanolamine (R02056, EC 2.1.1.17). Catalysed by phosphatidylethanolamine/phosphatidyl-N-methylethanolamine N-methyltransferase: PEMT (139598003).
(2) Phosphatidyl-N-methylethanolamine <=> Phosphatidyl-N-dimethylethanolamine. S-Adenosyl-L-methionine + Phosphatidyl-N-methylethanolamine <=> S-Adenosyl-L-homocysteine + Phosphatidyl-N-dimethylethanolamine (R03424, EC 2.1.1.71). Catalysed by phosphatidylethanolamine/phosphatidyl-N-methylethanolamine N-methyltransferase: PEMT.
(3) Phosphatidyl-N-dimethylethanolamine <=> Phosphatidylcholine. S-Adenosyl-L-methionine + Phosphatidyl-N-dimethylethanolamine <=> S-Adenosyl-L-homocysteine + Phosphatidylcholine (R01320, EC 2.1.1.71). Catalysed by phosphatidylethanolamine/phosphatidyl-N-methylethanolamine N-methyltransferase: PEMT.

[Phosphatidylethanolamine (PE) biosynthesis, ethanolamine => PE (module M00092, complete in this genome)]
(1) Ethanolamine <=> Ethanolamine phosphate. ATP + Ethanolamine <=> ADP + Ethanolamine phosphate (R01468, EC 2.7.1.82). Catalysed by ethanolamine kinase: ETNK1 (139585321), ETNK2 (139601201); choline/ethanolamine kinase: CHKB, CHKA.
(2) Ethanolamine phosphate <=> CDP-ethanolamine. CTP + Ethanolamine phosphate <=> Diphosphate + CDP-ethanolamine (R02038, EC 2.7.7.14). Catalysed by ethanolamine-phosphate cytidylyltransferase: PCYT2 (139602048).
(3) CDP-ethanolamine <=> Phosphatidylethanolamine. CDP-ethanolamine + 1,2-Diacyl-sn-glycerol <=> CMP + Phosphatidylethanolamine (R02057, EC 2.7.8.1). Catalysed by ethanolaminephosphotransferase: SELENOI (139584852), 139585991; choline/ethanolamine phosphotransferase: CEPT1.

[Glycogen biosynthesis, glucose-1P => glycogen/starch (module M00854, complete in this genome)]
(1) D-Glucose 1-phosphate <=> UDP-glucose. Reaction R00289 (UGP2), as in step 1 of module M00129.
(2) UDP-glucose <=> Amylose. UDP-glucose + Amylose <=> UDP + Amylose (R00292, EC 2.4.1.11). Catalysed by glycogen synthase: GYS1 (139586650), GYS2 (139588660); glycogenin: GYG1 (139595221), GYG2 (139604147).
(3) From the substrate of step 1: D-Glucose 1-phosphate <=> ADP-glucose. Reaction R00948.
(4) ADP-glucose <=> Amylose. Reaction R02421.
(5) Amylose <=> Starch (R02110, EC 2.4.1.18). Catalysed by 1,4-alpha-glucan branching enzyme: GBE1 (139593073).

[Lipoic acid biosynthesis, animals and bacteria, octanoyl-ACP => dihydrolipoyl-H => dihydrolipoyl-E2 (module M00883, complete in this genome)]
(1) Octanoyl-[acp] <=> [Glycine cleavage system H]-N6-octanoyl-L-lysine. Octanoyl-[acp] + Glycine cleavage system H <=> [Glycine cleavage system H]-N6-octanoyl-L-lysine + Acyl-carrier protein (R12428, EC 2.3.1.181). Catalysed by lipoyl(octanoyl) transferase 2: LIPT2 (139585258).
(2) [Glycine cleavage system H]-N6-octanoyl-L-lysine <=> Dihydrolipoylprotein. [Glycine cleavage system H]-N6-octanoyl-L-lysine + [Fe-S] cluster scaffold protein carrying a [4Fe-4S]2+ cluster + 2 S-Adenosyl-L-methionine + 2 Reduced [2Fe-2S] ferredoxin + 8 H+ <=> Dihydrolipoylprotein + [Fe-S] cluster scaffold protein + 2 Hydrogen sulfide + 4 Fe2+ + 2 L-Methionine + 2 5'-Deoxyadenosine + 2 Oxidized [2Fe-2S] ferredoxin (R12424, EC 2.8.1.8). Catalysed by lipoyl synthase: LIAS (139592513).
(3) Dihydrolipoylprotein <=> Enzyme N6-(dihydrolipoyl)lysine. Dihydrolipoylprotein + Lipoyl-carrier protein E2 <=> Glycine cleavage system H + Enzyme N6-(dihydrolipoyl)lysine (R12432, EC 2.3.1.204). Catalysed by lipoyltransferase 1: LIPT1 (139591782).

[Betaine metabolism, animals, betaine => glycine (module M00974, complete in this genome)]
(1) Betaine <=> N,N-Dimethylglycine. Betaine + L-Homocysteine <=> N,N-Dimethylglycine + L-Methionine (R02821, EC 2.1.1.5). Catalysed by betaine-homocysteine S-methyltransferase: 139589136.
(2) N,N-Dimethylglycine <=> Sarcosine. N,N-Dimethylglycine + Tetrahydrofolate + Electron-transferring flavoprotein <=> Sarcosine + 5,10-Methylenetetrahydrofolate + Reduced electron-transferring flavoprotein (R01565, EC 1.5.8.4). Catalysed by dimethylglycine dehydrogenase: DMGDH (139589134).
(3) Sarcosine <=> Glycine. Sarcosine + Tetrahydrofolate + Electron-transferring flavoprotein <=> Glycine + 5,10-Methylenetetrahydrofolate + Reduced electron-transferring flavoprotein (R00611, EC 1.5.8.3). Catalysed by sarcosine dehydrogenase: SARDH (139603340).

[GDP-Man biosynthesis, Fru-6P => GDP-Man (module M01000, complete in this genome)]
(1) D-Fructose 6-phosphate <=> D-Mannose 6-phosphate. D-Mannose 6-phosphate <=> D-Fructose 6-phosphate (R00772, EC 5.3.1.8). Catalysed by mannose-6-phosphate isomerase: MPI (139596984).
(2) D-Mannose 6-phosphate <=> D-Mannose 1-phosphate (R01818, EC 5.4.2.8). Catalysed by phosphomannomutase: PMM1 (139588071), PMM2 (139598212).
(3) D-Mannose 1-phosphate <=> GDP-mannose. GTP + D-Mannose 1-phosphate <=> Diphosphate + GDP-mannose (R00885, EC 2.7.7.13). Catalysed by mannose-1-phosphate guanylyltransferase: GMPPA (139593761), GMPPB (139596031).

[GABA biosynthesis, eukaryotes, putrescine => GABA (module M00135, complete in this genome)]
(1) Putrescine <=> N-Acetylputrescine. Reaction R01156.
(2) N-Acetylputrescine <=> N4-Acetylaminobutanal. N-Acetylputrescine + H2O + Oxygen <=> N4-Acetylaminobutanal + Ammonia + Hydrogen peroxide (R04025, EC 1.4.3.4). Catalysed by monoamine oxidase: MAOB (139591565), 139591566.
(3) N4-Acetylaminobutanal <=> 4-Acetamidobutanoate. N4-Acetylaminobutanal + NAD+ + H2O <=> 4-Acetamidobutanoate + NADH + H+ (R05050, EC 1.2.1.3). Catalysed by aldehyde dehydrogenase (NAD+): ALDH16A1 (139586750), ALDH2 (139598589), 139599889, 139599890; aldehyde dehydrogenase family 9 member A1: ALDH9A1 (139594130); aldehyde dehydrogenase family 7 member A1: ALDH7A1.
(4) 4-Acetamidobutanoate <=> 4-Aminobutanoate. Reaction R01987.

[Lactosylceramide biosynthesis (module M00066, complete in this genome)]
(1) N-Acylsphingosine <=> Glucosylceramide. UDP-glucose + N-Acylsphingosine <=> UDP + Glucosylceramide (R01497, EC 2.4.1.80). Catalysed by ceramide glucosyltransferase: UGCG (139588798).
(2) Glucosylceramide <=> Lactosylceramide. Glucosylceramide + UDP-alpha-D-galactose <=> Lactosylceramide + UDP (R03354, EC 2.4.1.274). Catalysed by beta-1,4-galactosyltransferase 6: B4GALT6 (139585782); beta-1,4-galactosyltransferase 5: B4GALT5 (139599397).

[Glutathione biosynthesis, glutamate => glutathione (module M00118, complete in this genome)]
(1) L-Glutamate <=> gamma-L-Glutamyl-L-cysteine. ATP + L-Glutamate + L-Cysteine <=> ADP + Orthophosphate + gamma-L-Glutamyl-L-cysteine (R00894, EC 6.3.2.2). Catalysed by glutamate---cysteine ligase catalytic subunit: GCLC (139597349); glutamate---cysteine ligase regulatory subunit: GCLM (139594323).
(2) gamma-L-Glutamyl-L-cysteine <=> Glutathione. ATP + gamma-L-Glutamyl-L-cysteine + Glycine <=> ADP + Orthophosphate + Glutathione (R00497, EC 6.3.2.3). Catalysed by glutathione synthase: GSS (139599618).

[Cholecalciferol biosynthesis (module M00103, complete in this genome)]
(1) 7-Dehydrocholesterol <=> Vitamin D3. 7-Dehydrocholesterol + hn <=> Vitamin D3 (R03311). Non-enzymatic.
(2) Vitamin D3 <=> Calcidiol. Calcidiol + [Oxidized NADPH---hemoprotein reductase] + H2O <=> Vitamin D3 + [Reduced NADPH---hemoprotein reductase] + Oxygen (R03611, EC 1.14.14.24). Catalysed by vitamin D 25-hydroxylase: CYP2R1 (139590353).
(3) Calcidiol <=> Calcitriol. Calcidiol + 2 Reduced adrenal ferredoxin + 2 H+ + Oxygen <=> Calcitriol + Oxidized adrenal ferredoxin + H2O (R03610, EC 1.14.15.18). Catalysed by calcidiol 1-monooxygenase (25-hydroxyvitamin D3 1alpha-hydroxylase): CYP27B1 (139604804).

[Sphingosine degradation (module M00100, complete in this genome)]
(1) Sphingosine <=> Sphingosine 1-phosphate. Sphingosine + ATP <=> Sphingosine 1-phosphate + ADP (R01926, EC 2.7.1.91). Catalysed by sphingosine kinase: SPHK1 (139602646).
(2) Sphingosine 1-phosphate <=> Ethanolamine phosphate. Sphingosine 1-phosphate <=> Ethanolamine phosphate + Hexadecenal (R06516, EC 4.1.2.27). Catalysed by sphinganine-1-phosphate aldolase: SGPL1 (139595377).

[Glycosphingolipid biosynthesis, lacto-series, LacCer => Lc4Cer (module M00070, complete in this genome)]
(1) Lactosylceramide <=> Lc3Cer. UDP-N-acetyl-D-glucosamine + Lactosylceramide <=> UDP + Lc3Cer (R05971, EC 2.4.1.206). Catalysed by beta-1,3-N-acetylglucosaminyltransferase 5: B3GNT5 (139595070).
(2) Lc3Cer <=> Lc4Cer. UDP-D-galactose + Lc3Cer <=> UDP + Lc4Cer (R06006, EC 2.4.1.86). Catalysed by beta-1,3-galactosyltransferase 5: B3GALT5 (139591511); beta-1,3-galactosyltransferase 1: B3GALT1 (139593718); beta-1,3-galactosyltransferase 2: 139585957, B3GALT2 (139594221), 139594224.

[Glycogen degradation, glycogen => glucose-6P (module M00855, complete in this genome)]
(1) Starch <=> D-Glucose 1-phosphate. Starch + Orthophosphate <=> Amylose + D-Glucose 1-phosphate (R02111, EC 2.4.1.1). Catalysed by glycogen phosphorylase: PYGB (139586304), PYGM (139586342), PYGL (139589605); glycogen debranching enzyme: AGL (139594289).
(2) D-Glucose 1-phosphate <=> D-Glucose 6-phosphate (R08639, EC 5.4.2.2). Catalysed by phosphoglucomutase: PGM1 (139594574).

[GDP-L-Fuc biosynthesis, GDP-Man => GDP-L-Fuc (module M01016, complete in this genome)]
(1) GDP-mannose <=> GDP-4-dehydro-6-deoxy-D-mannose. GDP-mannose <=> GDP-4-dehydro-6-deoxy-D-mannose + H2O (R00888, EC 4.2.1.47). Catalysed by GDPmannose 4,6-dehydratase: GMDS (139602825).
(2) GDP-4-dehydro-6-deoxy-D-mannose <=> GDP-L-fucose. GDP-L-fucose + NADP+ <=> GDP-4-dehydro-6-deoxy-D-mannose + NADPH + H+ (R05692, EC 1.1.1.271). Catalysed by GDP-L-fucose synthase: GFUS (139587516).

[Bile acid biosynthesis, cholesterol => cholate/chenodeoxycholate (module M00104, partly present)]
(1) Cholesterol <=> 7alpha-Hydroxycholesterol. Cholesterol + Oxygen + [Reduced NADPH---hemoprotein reductase] <=> 7alpha-Hydroxycholesterol + [Oxidized NADPH---hemoprotein reductase] + H2O (R01463, EC 1.14.14.23). Catalysed by cholesterol 7alpha-monooxygenase: CYP7A1 (139600743).
(2) 7alpha-Hydroxycholesterol <=> 7alpha-Hydroxycholest-4-en-3-one. 7alpha-Hydroxycholesterol + NAD+ <=> 7alpha-Hydroxycholest-4-en-3-one + NADH + H+ (R04263, EC 1.1.1.181). Catalysed by cholest-5-ene-3beta,7alpha-diol 3beta-dehydrogenase: 139586214.
(3) 7alpha-Hydroxycholest-4-en-3-one <=> 4-Cholesten-7alpha,12alpha-diol-3-one. 7alpha-Hydroxycholest-4-en-3-one + [Reduced NADPH---hemoprotein reductase] + Oxygen <=> 4-Cholesten-7alpha,12alpha-diol-3-one + [Oxidized NADPH---hemoprotein reductase] + H2O (R04826, EC 1.14.14.139). Catalysed by sterol 12-alpha-hydroxylase: CYP8B1 (139591337).
(4) 4-Cholesten-7alpha,12alpha-diol-3-one <=> 7alpha,12alpha-Dihydroxy-5beta-cholestan-3-one. 7alpha,12alpha-Dihydroxy-5beta-cholestan-3-one + NADP+ <=> 4-Cholesten-7alpha,12alpha-diol-3-one + NADPH + H+ (R04823, EC 1.3.1.3). Catalysed by 3-oxo-5-beta-steroid 4-dehydrogenase: AKR1D1 (139587857).
(5) 7alpha,12alpha-Dihydroxy-5beta-cholestan-3-one <=> 3alpha,7alpha,12alpha-Trihydroxy-5beta-cholestane. Reaction R04824 or R04825.
(6) 3alpha,7alpha,12alpha-Trihydroxy-5beta-cholestane <=> 3alpha,7alpha,12alpha,26-Tetrahydroxy-5beta-cholestane. 3alpha,7alpha,12alpha-Trihydroxy-5beta-cholestane + Oxygen + 2 H+ + 2 Reduced adrenal ferredoxin <=> 3alpha,7alpha,12alpha,26-Tetrahydroxy-5beta-cholestane + H2O + 2 Oxidized adrenal ferredoxin (R04807, EC 1.14.15.15). Catalysed by cholestanetriol 26-monooxygenase: CYP27A1 (139593784).
(7) 3alpha,7alpha,12alpha,26-Tetrahydroxy-5beta-cholestane <=> 3alpha,7alpha,12alpha-Trihydroxy-5beta-cholestan-26-al (R08759, EC 1.14.15.15). Catalysed by cholestanetriol 26-monooxygenase: CYP27A1.
(8) 3alpha,7alpha,12alpha-Trihydroxy-5beta-cholestan-26-al <=> 3alpha,7alpha,12alpha-Trihydroxy-5beta-cholestanoate. 3alpha,7alpha,12alpha-Trihydroxy-5beta-cholestan-26-al + Oxygen + 2 H+ + 2 Reduced adrenal ferredoxin <=> 3alpha,7alpha,12alpha-Trihydroxy-5beta-cholestanoate + H2O + 2 Oxidized adrenal ferredoxin (R08761, EC 1.14.15.15). Catalysed by cholestanetriol 26-monooxygenase: CYP27A1.
(9) 3alpha,7alpha,12alpha-Trihydroxy-5beta-cholestanoate <=> (25R)-3alpha,7alpha,12alpha-Trihydroxy-5beta-cholestan-26-oyl-CoA. Reaction R08733.
(10) (25R)-3alpha,7alpha,12alpha-Trihydroxy-5beta-cholestan-26-oyl-CoA <=> (25S)-3alpha,7alpha,12alpha-Trihydroxy-5beta-cholestan-26-oyl-CoA (R08734, EC 5.1.99.4). Catalysed by alpha-methylacyl-CoA racemase: AMACR (139589284).
(11) (25S)-3alpha,7alpha,12alpha-Trihydroxy-5beta-cholestan-26-oyl-CoA <=> (24E)-3alpha,7alpha,12alpha-Trihydroxy-5beta-cholest-24-enoyl-CoA. Reaction R08735 (ACOX2), as in step 1 of module M00862.
(12) (24E)-3alpha,7alpha,12alpha-Trihydroxy-5beta-cholest-24-enoyl-CoA <=> (24R,25R)-3alpha,7alpha,12alpha,24-Tetrahydroxy-5beta-cholestanoyl-CoA. Reaction R04813 (HSD17B4), as in step 2 of module M00862.
(13) (24R,25R)-3alpha,7alpha,12alpha,24-Tetrahydroxy-5beta-cholestanoyl-CoA <=> 3alpha,7alpha,12alpha-Trihydroxy-5beta-24-oxocholestanoyl-CoA. Reaction R04812 (HSD17B4), as in step 3 of module M00862.
(14) 3alpha,7alpha,12alpha-Trihydroxy-5beta-24-oxocholestanoyl-CoA <=> Choloyl-CoA. Reaction R03719 (SCP2), as in step 4 of module M00862.
(15) Choloyl-CoA <=> Cholic acid. Choloyl-CoA + H2O <=> Cholic acid + CoA (R07296, EC 3.1.2.27). Catalysed by bile acid-CoA:amino acid N-acyltransferase: 139590530; acyl-CoA thioesterase 8: ACOT8 (139599408).
(16) From the product of step 2: 7alpha-Hydroxycholest-4-en-3-one <=> 7alpha-Hydroxy-5beta-cholestan-3-one. 7alpha-Hydroxy-5beta-cholestan-3-one + NADP+ <=> 7alpha-Hydroxycholest-4-en-3-one + NADPH + H+ (R04817, EC 1.3.1.3). Catalysed by 3-oxo-5-beta-steroid 4-dehydrogenase: AKR1D1.
(17) 7alpha-Hydroxy-5beta-cholestan-3-one <=> 3alpha,7alpha-Dihydroxy-5beta-cholestane. Reaction R04818 or R04819.
(18) 3alpha,7alpha-Dihydroxy-5beta-cholestane <=> 3alpha,7alpha,26-Trihydroxy-5beta-cholestane. 3alpha,7alpha-Dihydroxy-5beta-cholestane + Oxygen + 2 H+ + 2 Reduced adrenal ferredoxin <=> 3alpha,7alpha,26-Trihydroxy-5beta-cholestane + H2O + 2 Oxidized adrenal ferredoxin (R04806, EC 1.14.15.15). Catalysed by cholestanetriol 26-monooxygenase: CYP27A1.
(19) 3alpha,7alpha,26-Trihydroxy-5beta-cholestane <=> 3alpha,7alpha-Dihydroxy-5beta-cholestan-26-al (R08758, EC 1.14.15.15). Catalysed by cholestanetriol 26-monooxygenase: CYP27A1.
(20) 3alpha,7alpha-Dihydroxy-5beta-cholestan-26-al <=> 3alpha,7alpha-Dihydroxy-5beta-cholestanate. 3alpha,7alpha-Dihydroxy-5beta-cholestan-26-al + Oxygen + 2 H+ + 2 Reduced adrenal ferredoxin <=> 3alpha,7alpha-Dihydroxy-5beta-cholestanate + H2O + 2 Oxidized adrenal ferredoxin (R08760, EC 1.14.15.15). Catalysed by cholestanetriol 26-monooxygenase: CYP27A1.
(21) 3alpha,7alpha-Dihydroxy-5beta-cholestanate <=> (25R)-3alpha,7alpha-Dihydroxy-5beta-cholestanoyl-CoA. Reaction R08738.
(22) (25R)-3alpha,7alpha-Dihydroxy-5beta-cholestanoyl-CoA <=> (25S)-3alpha,7alpha-Dihydroxy-5beta-cholestanoyl-CoA (R08739, EC 5.1.99.4). Catalysed by alpha-methylacyl-CoA racemase: AMACR.
(23) (25S)-3alpha,7alpha-Dihydroxy-5beta-cholestanoyl-CoA <=> (24E)-3alpha,7alpha-Dihydroxy-5beta-cholest-24-enoyl-CoA. Reaction R08740 (ACOX2), as in step 5 of module M00862.
(24) (24E)-3alpha,7alpha-Dihydroxy-5beta-cholest-24-enoyl-CoA <=> (24R,25R)-3alpha,7alpha,24-Trihydroxy-5beta-cholestanoyl-CoA. Reaction R04809 (HSD17B4), as in step 6 of module M00862.
(25) (24R,25R)-3alpha,7alpha,24-Trihydroxy-5beta-cholestanoyl-CoA <=> 3alpha,7alpha-Dihydroxy-5beta-24-oxocholestanoyl-CoA. Reaction R04810 (HSD17B4), as in step 7 of module M00862.
(26) 3alpha,7alpha-Dihydroxy-5beta-24-oxocholestanoyl-CoA <=> Chenodeoxycholoyl-CoA. Reaction R04811 (SCP2), as in step 8 of module M00862.
(27) Chenodeoxycholoyl-CoA <=> Chenodeoxycholate. Chenodeoxycholate + CoA <=> Chenodeoxycholoyl-CoA + H2O (R03974, EC 3.1.2.27). Catalysed by bile acid-CoA:amino acid N-acyltransferase: 139590530; acyl-CoA thioesterase 8: ACOT8.

[O-glycan biosynthesis, mannose type (core M3) (module M00872, partly present)]
(1) Dolichyl phosphate D-mannose + [Protein]-L-serine <=> (Man)1 (Ser/Thr)1. Dolichyl phosphate D-mannose + [Protein]-L-serine <=> Dolichyl phosphate + G13027 (R07620, EC 2.4.1.109). Catalysed by dolichyl-phosphate-mannose-protein mannosyltransferase: POMT2 (139589885), POMT1 (139603326).
(2) (Man)1 (Ser/Thr)1 <=> (GlcNAc)1 (Man)1 (Ser/Thr)1. UDP-N-acetyl-D-glucosamine + G13027 <=> UDP + G13087 (R11407, EC 2.4.1.312). Catalysed by protein O-mannose beta-1,4-N-acetylglucosaminyltransferase: POMGNT2 (139591163).
(3) (GlcNAc)1 (Man)1 (Ser/Thr)1 <=> O-mannose core M3. G13087 + UDP-N-acetyl-D-galactosamine <=> O-mannose core M3 + UDP (R12292, EC 2.4.1.313). Catalysed by beta-1,3-N-acetylgalactosaminyltransferase 2: B3GALNT2 (139592408).
(4) O-mannose core M3 <=> Phospho-core M3. O-mannose core M3 + ATP <=> Phospho-core M3 + ADP (R12293, EC 2.7.1.183). Catalysed by glycoprotein-mannosyl O6-kinase: POMK (139592202).
(5) New starting compound: CTP + D-Ribitol 5-phosphate <=> CDP-ribitol. CTP + D-Ribitol 5-phosphate <=> Diphosphate + CDP-ribitol (R02921, EC 2.7.7.40). Catalysed by D-ribitol-5-phosphate cytidylyltransferase: CRPPA (139591028).
(6) CDP-ribitol + Phospho-core M3 <=> (GalNAc)1 (GlcNAc)1 (Man)1 (Rib-ol)1 (P)2 (Ser/Thr)1. Phospho-core M3 + CDP-ribitol <=> G13093 + CMP (R12294, EC 2.7.8.-). Catalysed by fukutin: FKTN (139604579).
(7) (GalNAc)1 (GlcNAc)1 (Man)1 (Rib-ol)1 (P)2 (Ser/Thr)1 <=> (GalNAc)1 (GlcNAc)1 (Man)1 (Rib-ol)2 (P)3 (Ser/Thr)1. Reaction R12295.
(8) (GalNAc)1 (GlcNAc)1 (Man)1 (Rib-ol)2 (P)3 (Ser/Thr)1 <=> (GalNAc)1 (GlcNAc)1 (Man)1 (Rib-ol)2 (Xyl)1 (P)3 (Ser/Thr)1. UDP-D-xylose + G13094 <=> UDP + G13095 (R12244, EC 2.4.2.61). Catalysed by alpha-dystroglycan beta1,4-xylosyltransferase: RXYLT1 (139588322).
(9) (GalNAc)1 (GlcNAc)1 (Man)1 (Rib-ol)2 (Xyl)1 (P)3 (Ser/Thr)1 <=> (GalNAc)1 (GlcA)1 (GlcNAc)1 (Man)1 (Rib-ol)2 (Xyl)1 (P)3 (Ser/Thr)1. G13095 + UDP-D-glucuronate <=> G13096 + UDP (R12296, EC 2.4.1.-). Catalysed by beta-1,4-glucuronyltransferase 1: B4GAT1 (139587107).
(10) (GalNAc)1 (GlcA)1 (GlcNAc)1 (Man)1 (Rib-ol)2 (Xyl)1 (P)3 (Ser/Thr)1 <=> (GalNAc)1 (GlcA)1 (GlcNAc)1 (Man)1 (Rib-ol)2 (Xyl)2 (P)3 (Ser/Thr)1. G13096 + UDP-D-xylose <=> G13097 + UDP (R12297, EC 2.4.2.-). Catalysed by glycosyltransferase-like protein LARGE: LARGE1 (139587958), LARGE2 (139590174).
(11) (GalNAc)1 (GlcA)1 (GlcNAc)1 (Man)1 (Rib-ol)2 (Xyl)2 (P)3 (Ser/Thr)1 <=> (GalNAc)1 (GlcA)2 (GlcNAc)1 (Man)1 (Rib-ol)2 (Xyl)2 (P)3 (Ser/Thr)1. G13097 + UDP-D-glucuronate <=> G13098 + UDP (R12298, EC 2.4.1.-). Catalysed by glycosyltransferase-like protein LARGE: LARGE1, LARGE2.

[Photorespiration (module M00532, partly present)]
(1) D-Ribulose 1,5-bisphosphate <=> 2-Phosphoglycolate + 3-Phospho-D-glycerate. Reaction R03140.
(2) 2-Phosphoglycolate <=> Glycolate. 2-Phosphoglycolate + H2O <=> Glycolate + Orthophosphate (R01334, EC 3.1.3.18). Catalysed by phosphoglycolate phosphatase: PGP (139598426).
(3) Glycolate + Oxygen <=> Glyoxylate + Hydrogen peroxide (R00475, EC 1.1.3.15). Catalysed by (S)-2-hydroxy-acid oxidase: HAO2 (139593186), HAO1 (139596345).
(4) Hydrogen peroxide => Oxygen. 2 Hydrogen peroxide <=> Oxygen + 2 H2O (R00009, EC 1.11.1.6). Catalysed by catalase: CAT (139590589).
(5) From the product of step 3: Glyoxylate + L-Glutamate <=> 2-Oxoglutarate + Glycine. Glycine + 2-Oxoglutarate <=> Glyoxylate + L-Glutamate (R00372, EC 2.6.1.44). Catalysed by alanine-glyoxylate transaminase / (R)-3-amino-2-methylpropionate-pyruvate transaminase: AGXT2 (139589280); alanine-glyoxylate transaminase / serine-glyoxylate transaminase / serine-pyruvate transaminase: AGXT (139594671).
* Alternative to step 5: Glyoxylate <=> Glycine. L-Alanine + Glyoxylate <=> Pyruvate + Glycine (R00369, EC 2.6.1.44). Catalysed by alanine-glyoxylate transaminase / (R)-3-amino-2-methylpropionate-pyruvate transaminase: AGXT2; alanine-glyoxylate transaminase / serine-glyoxylate transaminase / serine-pyruvate transaminase: AGXT.
(6) Glycine <=> L-Serine. Reaction R00945 (SHMT1, SHMT2), as in step 1 of module M00141.
(7) L-Serine + Glyoxylate <=> Hydroxypyruvate + Glycine (R00588, EC 2.6.1.45). Catalysed by alanine-glyoxylate transaminase / serine-glyoxylate transaminase / serine-pyruvate transaminase: AGXT.
(8) Hydroxypyruvate <=> D-Glycerate. D-Glycerate + NAD+ <=> Hydroxypyruvate + NADH + H+ (R01388, EC 1.1.1.81). Catalysed by glyoxylate/hydroxypyruvate reductase: GRHPR (139604117). Alternatively: D-Glycerate + NADP+ <=> Hydroxypyruvate + NADPH + H+ (R01392, EC 1.1.1.79, 1.1.1.81). Catalysed by glyoxylate/hydroxypyruvate reductase: GRHPR.
(9) D-Glycerate <=> 3-Phospho-D-glycerate. Reaction R01514.
(10) From the product of step 7: Glycine <=> Ammonia. Reaction R01221 (GLDC, DLD, AMT, GCSH), as in step 4 of module M00621.

[Tetrahydrofolate biosynthesis, GTP => THF (module M00126, partly present)]
(1) GTP <=> Formamidopyrimidine nucleoside triphosphate. Reaction R00428 (GCH1), as in step 1 of module M00842.
(2) Formamidopyrimidine nucleoside triphosphate <=> 2,5-Diaminopyrimidine nucleoside triphosphate. Reaction R05046 (GCH1), as in step 2 of module M00842.
(3) 2,5-Diaminopyrimidine nucleoside triphosphate <=> 2,5-Diamino-6-(5'-triphosphoryl-3',4'-trihydroxy-2'-oxopentyl)-amino-4-oxopyrimidine. Reaction R05048 (GCH1), as in step 3 of module M00842.
(4) 2,5-Diamino-6-(5'-triphosphoryl-3',4'-trihydroxy-2'-oxopentyl)-amino-4-oxopyrimidine <=> 7,8-Dihydroneopterin 3'-triphosphate. Reaction R04639 (GCH1), as in step 4 of module M00842.
(5) 7,8-Dihydroneopterin 3'-triphosphate <=> Dihydroneopterin phosphate. Reaction R04638.
(6) Dihydroneopterin phosphate <=> 7,8-Dihydroneopterin. Reaction R04621.
* Alternative to steps 5-6: 7,8-Dihydroneopterin 3'-triphosphate <=> 7,8-Dihydroneopterin. 7,8-Dihydroneopterin 3'-triphosphate + 3 H2O <=> 7,8-Dihydroneopterin + 3 Orthophosphate (R04620, EC 3.1.3.1). Catalysed by alkaline phosphatase: 139595029, 139595031.
(7) 7,8-Dihydroneopterin <=> 6-(Hydroxymethyl)-7,8-dihydropterin. Reaction R03504.
(8) 6-(Hydroxymethyl)-7,8-dihydropterin <=> 6-Hydroxymethyl-7,8-dihydropterin diphosphate. Reaction R03503.
(9) From the product of step 7: 6-(Hydroxymethyl)-7,8-dihydropterin <=> Dihydropteroate. Reaction R03066.
(10) From the product of step 8: 6-Hydroxymethyl-7,8-dihydropterin diphosphate <=> Dihydropteroate. Reaction R03067.
(11) Dihydropteroate <=> Dihydrofolate. ATP + Dihydropteroate + L-Glutamate <=> ADP + Orthophosphate + Dihydrofolate (R02237, EC 6.3.2.17). Catalysed by folylpolyglutamate synthase: FPGS (139603314).
(12) Dihydrofolate <=> Tetrahydrofolate. Tetrahydrofolate + NAD+ <=> Dihydrofolate + NADH + H+ (R00936, EC 1.5.1.3). Catalysed by dihydrofolate reductase: DHFR (139604133). Alternatively: Tetrahydrofolate + NADP+ <=> Dihydrofolate + NADPH + H+ (R00939, EC 1.5.1.3). Catalysed by dihydrofolate reductase: DHFR.

[GPI-anchor biosynthesis, core oligosaccharide (module M00065, partly present)]
(1) 1-Phosphatidyl-D-myo-inositol <=> (GlcNAc)1 (Ino-P)1. UDP-N-acetyl-D-glucosamine + 1-Phosphatidyl-D-myo-inositol <=> UDP + G00143 (R05916, EC 2.4.1.198). Catalysed by phosphatidylinositol N-acetylglucosaminyltransferase subunit A: PIGA (139591653); phosphatidylinositol N-acetylglucosaminyltransferase subunit H: PIGH (139590057); phosphatidylinositol N-acetylglucosaminyltransferase subunit C: PIGC (139594009); phosphatidylinositol N-acetylglucosaminyltransferase subunit Q: PIGQ (139598317); phosphatidylinositol N-acetylglucosaminyltransferase subunit P: PIGP (139591505); dolichol phosphate-mannose biosynthesis regulatory protein: DPM2 (139603262); phosphatidylinositol N-acetylglucosaminyltransferase subunit Y: PIGY (139592132).
(2) (GlcNAc)1 (Ino-P)1 <=> (GlcN)1 (Ino-P)1. G00143 + H2O <=> G00144 + Acetate (R05917, EC 3.5.1.89). Catalysed by N-acetylglucosaminylphosphatidylinositol deacetylase: PIGL (139600025).
(3) (GlcN)1 (Ino-P)1 <=> (GlcN)1 (Ino(acyl)-P)1. Reaction R05918.
(4) (GlcN)1 (Ino(acyl)-P)1 <=> (GlcN)1 (Ino(acyl)-P)1 (Man)1. Dolichyl phosphate D-mannose + G00145 <=> Dolichyl phosphate + G00146 (R05919, EC 2.4.1.-). Catalysed by GPI mannosyltransferase 1 subunit M: PIGM (139592709); GPI mannosyltransferase 1 subunit X: PIGX (139594808).
(5) (GlcN)1 (Ino(acyl)-P)1 (Man)1 <=> (GlcN)1 (Ino(acyl)-P)1 (Man)2. G00146 + Dolichyl phosphate D-mannose <=> G13128 + Dolichyl phosphate (R12350, EC 2.4.1.-). Catalysed by GPI mannosyltransferase 2: PIGV (139603015).
(6) (GlcN)1 (Ino(acyl)-P)1 (Man)2 <=> (GlcN)1 (Ino(acyl)-P)1 (Man)2 (EtN)1 (P)1. G13128 + Phosphatidylethanolamine <=> G00148 + 1,2-Diacyl-sn-glycerol (R12351, EC 2.7.-.-). Catalysed by GPI ethanolamine phosphate transferase 1: PIGN (139603067).
(7) (GlcN)1 (Ino(acyl)-P)1 (Man)2 (EtN)1 (P)1 <=> (GlcN)1 (Ino(acyl)-P)1 (Man)3 (EtN)1 (P)1. Dolichyl phosphate D-mannose + G00148 <=> Dolichyl phosphate + G00149 (R05922, EC 2.4.1.-). Catalysed by GPI mannosyltransferase 3: PIGB (139596890).
(8) (GlcN)1 (Ino(acyl)-P)1 (Man)3 (EtN)1 (P)1 <=> (GlcN)1 (Ino(acyl)-P)1 (Man)3 (EtN)2 (P)2. Phosphatidylethanolamine + G00149 <=> 1,2-Diacyl-sn-glycerol + G13044 (R08107, EC 2.7.-.-). Catalysed by GPI ethanolamine phosphate transferase 2/3 subunit F: PIGF (139590324); GPI ethanolamine phosphate transferase 3 subunit O: PIGO (139589325).
(9) (GlcN)1 (Ino(acyl)-P)1 (Man)3 (EtN)2 (P)2 <=> (GlcN)1 (Ino(acyl)-P)1 (Man)3 (EtN)3 (P)3. Phosphatidylethanolamine + G13044 <=> 1,2-Diacyl-sn-glycerol + G13152 (R12702, EC 2.7.-.-). Catalysed by GPI ethanolamine phosphate transferase 2/3 subunit F: PIGF; ethanolamine phosphate transferase 2 subunit G: PIGG (139588881).

[De novo pyrimidine biosynthesis, glutamine (+ PRPP) => UMP (module M00051, partly present)]
(1) L-Glutamine <=> Carbamoyl phosphate. 2 ATP + L-Glutamine + HCO3- + H2O <=> 2 ADP + Orthophosphate + L-Glutamate + Carbamoyl phosphate (R00575, EC 6.3.5.5). Catalysed by carbamoyl-phosphate synthase / aspartate carbamoyltransferase / dihydroorotase: CAD (139584873).
(2) Carbamoyl phosphate <=> N-Carbamoyl-L-aspartate. Carbamoyl phosphate + L-Aspartate <=> Orthophosphate + N-Carbamoyl-L-aspartate (R01397, EC 2.1.3.2). Catalysed by carbamoyl-phosphate synthase / aspartate carbamoyltransferase / dihydroorotase: CAD.
(3) N-Carbamoyl-L-aspartate <=> (S)-Dihydroorotate. (S)-Dihydroorotate + H2O <=> N-Carbamoyl-L-aspartate (R01993, EC 3.5.2.3). Catalysed by carbamoyl-phosphate synthase / aspartate carbamoyltransferase / dihydroorotase: CAD.
(4) (S)-Dihydroorotate <=> Orotate. (S)-Dihydroorotate + Quinone <=> Orotate + Hydroquinone (R01868, EC 1.3.5.2). Catalysed by dihydroorotate dehydrogenase: DHODH (139596557).
(5) Orotate + 5-Phospho-alpha-D-ribose 1-diphosphate <=> Orotidine 5'-phosphate. Orotidine 5'-phosphate + Diphosphate <=> Orotate + 5-Phospho-alpha-D-ribose 1-diphosphate (R01870, EC 2.4.2.10). Catalysed by uridine monophosphate synthetase: UMPS (139593864).
(6) Orotidine 5'-phosphate <=> UMP. Orotidine 5'-phosphate <=> UMP + CO2 (R00965, EC 4.1.1.23). Catalysed by uridine monophosphate synthetase: UMPS.

[Malonate semialdehyde pathway, propanoyl-CoA => acetyl-CoA (module M00013, partly present)]
(1) Propanoyl-CoA <=> Propenoyl-CoA. Electron-transferring flavoprotein + Propanoyl-CoA <=> Reduced electron-transferring flavoprotein + Propenoyl-CoA (R04432, EC 1.3.8.1). Catalysed by butyryl-CoA dehydrogenase: ACADS. Alternatively: Propanoyl-CoA + Oxygen <=> Propenoyl-CoA + Hydrogen peroxide (R12356, EC 1.3.3.6). Catalysed by acyl-CoA oxidase: ACOX3, ACOX1.
(2) Propenoyl-CoA <=> 3-Hydroxypropionyl-CoA. 3-Hydroxypropionyl-CoA <=> Propenoyl-CoA + H2O (R03045, EC 4.2.1.17). Catalysed by enoyl-CoA hydratase: ECHS1; enoyl-CoA hydratase / 3-hydroxyacyl-CoA dehydrogenase / 3,2-trans-enoyl-CoA isomerase: EHHADH; enoyl-CoA hydratase / long-chain 3-hydroxyacyl-CoA dehydrogenase: HADHA.
(3) 3-Hydroxypropionyl-CoA <=> 3-Hydroxypropanoate. 3-Hydroxypropanoate + CoA <=> 3-Hydroxypropionyl-CoA + H2O (R03158, EC 3.1.2.4). Catalysed by 3-hydroxyisobutyryl-CoA hydrolase: HIBCH (139593524).
(4) 3-Hydroxypropanoate <=> 3-Oxopropanoate. Reaction R01608.
(5) 3-Oxopropanoate <=> Acetyl-CoA. 3-Oxopropanoate + CoA + NAD+ <=> Acetyl-CoA + CO2 + NADH + H+ (R00705, EC 1.2.1.18, 1.2.1.27). Catalysed by malonate-semialdehyde dehydrogenase (acetylating) / methylmalonate-semialdehyde dehydrogenase: ALDH6A1 (139589936). Alternatively: 3-Oxopropanoate + CoA + NADP+ <=> Acetyl-CoA + CO2 + NADPH + H+ (R00706, EC 1.2.1.18). Catalysed by malonate-semialdehyde dehydrogenase (acetylating) / methylmalonate-semialdehyde dehydrogenase: ALDH6A1.

[Heme biosynthesis, bacteria, glutamyl-tRNA => coproporphyrin III => heme (module M00926, partly present)]
(1) L-Glutamyl-tRNA(Glu) <=> (S)-4-Amino-5-oxopentanoate. Reaction R04109.
(2) (S)-4-Amino-5-oxopentanoate <=> 5-Aminolevulinate. Reaction R02272.
(3) 5-Aminolevulinate <=> Porphobilinogen. Reaction R00036 (ALAD), as in step 2 of module M00868.
(4) Porphobilinogen <=> Hydroxymethylbilane. Reaction R00084 (HMBS), as in step 3 of module M00868.
(5) Hydroxymethylbilane <=> Uroporphyrinogen III. Reaction R03165 (UROS), as in step 4 of module M00868.
(6) Uroporphyrinogen III <=> Coproporphyrinogen III. Reaction R03197 (UROD), as in step 5 of module M00868.
